reduced_model_S22 (LewisLabUCSD/iCHO3K), a genome-scale metabolic model of an organism or community that the file does not name: subsystems with one or two reactions

METHIONINE METABOLISM
- H+ + h2o + o2 + l-methionine <-> ammonium + hydrogen peroxide + 4-methylthio-2-oxobutanoate in the cytosol. GAUGE-R00648, encoded by LOC100753207 or Znf692 or Il4i1.

PENTOSE AND GLUCURONATE INTERCONVERSIONS
- NADP+ + xylitol c5h12o5 -> H+ + NADPH + aldehydo-d-xylose in the cytosol. xylitol reductase (EC 1.1.1.21, 1.1.1.307), encoded by Akr1b1 or Akr1b8.

GLYCAN AND GLYCOSAMINOGLYCAN METABOLISM
- 4 h2o + hyaluronan -> 2 n-acetyl-d-glucosamine + 2 d-glucuronate in the lysosome. Hyaluronidase, encoded by Hyal4 or Hyal3 or Hyal2 or Hyal1.
- 4 h2o + hyaluronan -> 2 n-acetyl-d-glucosamine + 2 d-glucuronate in the extracellular space. Hyaluronidase, extracellular, encoded by Hyal4 or Hyal3 or Hyal2 or Hyal1.

ASCORBATE AND ALDARATE METABOLISM
- NADPH + dehydroascorbate -> NADP+ + l-ascorbate in the cytosol. dehydroascorbate reductase, encoded by Glrx or Glrx2 or Gsto1.
- 2 reduced glutathione + dehydroascorbate -> oxidized glutathione + l-ascorbate in the cytosol. Glutathione dehydrogenase (dehydroascorbate reductase) (EC 1.8.5.1), encoded by Gsto1.

VITAMIN D METABOLISM
- H+ + o2 + NADPH + calciol; (+)-vitamin d3 -> h2o + NADP+ + 25-hydroxyvitamin d3 in the cytosol. Vitamin D3 25-hydroxylase (EC 1.14.13.159), encoded by LOC100772751.
- H+ + o2 + NADPH + 25-hydroxyvitamin d3 -> h2o + NADP+ + 1-alpha,25-dihydroxyvitamin d3 in the cytosol. 1-alpha hydroxylation of 25-hydroxy vitamin D, encoded by LOC100751280 or LOC100760414.

AMINO ACID DERIVATIVE
- o2 + 2 n-(omega)-hydroxyarginine <-> 2 l-citrulline + 2 nitric oxide in the cytosol. N-(omega)-Hydroxyarginine,NADPH:oxygen oxidoreductase (nitric-oxide-forming), encoded by LOC100752211 or LOC103158988 or LOC100773531.

CYSTEINE METABOLISM
- H+ + sulfite + mercaptopyruvate -> pyruvate + hydroxidodioxidosulfidosulfate(1-) in the cytosol. 3-mercaptopyruvate sulfurtransferase, encoded by Mpst.

FATTY ACID OXIDATION
- h2o + CoA + NAD+ + FAD + pentadecanoyl coenzyme a -> acetyl-coa + H+ + NADH + FADH2 + c13:0 fatty acyl-coa in the mitochondrion. Beta oxidation of long chain fatty acid (odd chain), encoded by Acadvl and Hadha and Hadhb.